urea cycle in Ectocarpus
Subsystem of phaeogem Ectocarpus sp3 FEMALE, a genome-scale metabolic model of Ectocarpus. It holds 5 reactions and 14 genes.

reaction | equation | compartment | EC | gene rule | PMID
rxn07456 | 2 ATP + hydrogencarbonate + ammonium → phosphate + 2 H+ + 2 ADP + carbamoyl phosphate | cytosol | - | (Ecto_sp3_F_contig2778_8296_1) or (Ecto_sp3_F_contig1551_3838_1) or (Ecto_sp3_F_contig13786_2795_1) or (Ecto_sp3_F_contig5931_13869_1) | -
Carbamoyl-phosphate:L-ornithine carbamoyltransferase | L-ornithine + carbamoyl phosphate ⇌ H+ + L-citrulline + phosphate | cytosol | - | (Ecto_sp3_F_contig2439_7356_1) or (Ecto_sp3_F_contig12714_2144_1) | -
L-Citrulline:L-aspartate ligase (AMP-forming) | L-aspartate + L-citrulline + ATP → H+ + L-arginino-succinate + diphosphate + AMP | cytosol | - | (Ecto_sp3_F_contig2264_6841_1 and Ecto_sp3_F_contig4467_11581_1) or (Ecto_sp3_F_contig2264_6841_1) or (Ecto_sp3_F_contig4467_11581_1) | -
N-(L-Argininosuccinate) arginie-lyase | L-arginino-succinate ⇌ L-arginine + fumarate | cytosol | - | (Ecto_sp3_F_contig15183_3632_1) or (Ecto_sp3_F_contig2983_8792_1) or (Ecto_sp3_F_contig2983_8792_1 and Ecto_sp3_F_contig15183_3632_1) | -
L-Arginine amidinohydrolase | H2O + L-arginine ⇌ urea + L-ornithine | cytosol | - | (Ecto_sp3_F_contig2159_6488_1) or (Ecto_sp3_F_contig714_15237_1) or (Ecto_sp3_F_contig55027_13246_1) or (Ecto_sp3_F_contig2147_6451_1) | -